One subsystem of cochliobolus_maize_leaf_community (niazchebuet/mazie_CH), a genome-scale metabolic model of an organism or community that the file does not name: 9 reactions and 18 genes.
The model file names no subsystems; reactions are grouped by the subsystem or pathway that their identifiers have in BiGG, VMH, KEGG or MetaCyc, so a group may be only a fragment of its pathway.

reaction | equation | compartment | EC | gene rule | PMID
acetyl-CoA phosphate acetyltransferase | Acetyl-CoA + Orthophosphate → CoA + Acetyl Phosphate | nucleus | - | NP_001147339 | -
(5-L-glutamyl)-peptide taurine 5-glutamyltransferase | Taurine + (5-L-Glutamyl)-Peptide → 5-L-Glutamyl-Taurine + Peptide | compartment p | - | GRMZM2G139600 | -
(5-L-glutamyl)-peptide taurine 5-glutamyltransferase | Taurine + (5-L-Glutamyl)-Peptide → 5-L-Glutamyl-Taurine + Peptide | q | - | GRMZM2G139600 | -
3-Sulfino-L-alanine carboxy-lyase | 3-Sulfino-L-Alanine ⇌ Hypotaurine + CO2 | cytosol | - | GRMZM2G098875 or GRMZM2G055452 or GRMZM2G098875 or GRMZM2G355906 or GRMZM2G098875 or GRMZM2G017110 or GRMZM2G098875 or GRMZM2G101069 or GRMZM2G055452 or GRMZM2G355906 or GRMZM2G055452 or GRMZM2G017110 or GRMZM2G055452 or GRMZM2G101069 or GRMZM2G355906 or GRMZM2G017110 or GRMZM2G355906 or GRMZM2G101069 or GRMZM2G017110 or GRMZM2G101069 | -
Cysteamine oxygen oxidoreductase | Cysteamine + Oxygen ⇌ Hypotaurine | cytosol | - | GRMZM2G107557 or GRMZM2G136250 or GRMZM2G107557 or GRMZM2G149295 or GRMZM2G107557 or GRMZM2G113355 or GRMZM2G107557 or GRMZM2G162175 or GRMZM2G107557 or GRMZM2G108898 or GRMZM2G107557 or GRMZM2G043417 or GRMZM2G107557 or GRMZM2G038677 or GRMZM2G107557 or GRMZM2G136347 or GRMZM2G107557 or AC203989.4_FGP001 or GRMZM2G136250 or GRMZM2G149295 or GRMZM2G136250 or GRMZM2G113355 or GRMZM2G136250 or GRMZM2G162175 or GRMZM2G136250 or GRMZM2G108898 or GRMZM2G136250 or GRMZM2G043417 or GRMZM2G136250 or GRMZM2G038677 or GRMZM2G136250 or GRMZM2G136347 or GRMZM2G136250 or AC203989.4_FGP001 or GRMZM2G149295 or GRMZM2G113355 or GRMZM2G149295 or GRMZM2G162175 or GRMZM2G149295 or GRMZM2G108898 or GRMZM2G149295 or GRMZM2G043417 or GRMZM2G149295 or GRMZM2G038677 or GRMZM2G149295 or GRMZM2G136347 or GRMZM2G149295 or AC203989.4_FGP001 or GRMZM2G113355 or GRMZM2G162175 or GRMZM2G113355 or GRMZM2G108898 or GRMZM2G113355 or GRMZM2G043417 or GRMZM2G113355 or GRMZM2G038677 or GRMZM2G113355 or GRMZM2G136347 or GRMZM2G113355 or AC203989.4_FGP001 or GRMZM2G162175 or GRMZM2G108898 or GRMZM2G162175 or GRMZM2G043417 or GRMZM2G162175 or GRMZM2G038677 or GRMZM2G162175 or GRMZM2G136347 or GRMZM2G162175 or AC203989.4_FGP001 or GRMZM2G108898 or GRMZM2G043417 or GRMZM2G108898 or GRMZM2G038677 or GRMZM2G108898 or GRMZM2G136347 or GRMZM2G108898 or AC203989.4_FGP001 or GRMZM2G043417 or GRMZM2G038677 or GRMZM2G043417 or GRMZM2G136347 or GRMZM2G043417 or AC203989.4_FGP001 or GRMZM2G038677 or GRMZM2G136347 or GRMZM2G038677 or AC203989.4_FGP001 or GRMZM2G136347 or AC203989.4_FGP001 | -
3-Sulfino-L-alanine carboxy-lyase | 3-Sulfino-L-Alanine ⇌ Hypotaurine + CO2 | d | - | GRMZM2G098875 or GRMZM2G055452 or GRMZM2G098875 or GRMZM2G355906 or GRMZM2G098875 or GRMZM2G017110 or GRMZM2G098875 or GRMZM2G101069 or GRMZM2G055452 or GRMZM2G355906 or GRMZM2G055452 or GRMZM2G017110 or GRMZM2G055452 or GRMZM2G101069 or GRMZM2G355906 or GRMZM2G017110 or GRMZM2G355906 or GRMZM2G101069 or GRMZM2G017110 or GRMZM2G101069 | -
Cysteamine oxygen oxidoreductase | Cysteamine + Oxygen ⇌ Hypotaurine | d | - | GRMZM2G107557 or GRMZM2G136250 or GRMZM2G107557 or GRMZM2G149295 or GRMZM2G107557 or GRMZM2G113355 or GRMZM2G107557 or GRMZM2G162175 or GRMZM2G107557 or GRMZM2G108898 or GRMZM2G107557 or GRMZM2G043417 or GRMZM2G107557 or GRMZM2G038677 or GRMZM2G107557 or GRMZM2G136347 or GRMZM2G107557 or AC203989.4_FGP001 or GRMZM2G136250 or GRMZM2G149295 or GRMZM2G136250 or GRMZM2G113355 or GRMZM2G136250 or GRMZM2G162175 or GRMZM2G136250 or GRMZM2G108898 or GRMZM2G136250 or GRMZM2G043417 or GRMZM2G136250 or GRMZM2G038677 or GRMZM2G136250 or GRMZM2G136347 or GRMZM2G136250 or AC203989.4_FGP001 or GRMZM2G149295 or GRMZM2G113355 or GRMZM2G149295 or GRMZM2G162175 or GRMZM2G149295 or GRMZM2G108898 or GRMZM2G149295 or GRMZM2G043417 or GRMZM2G149295 or GRMZM2G038677 or GRMZM2G149295 or GRMZM2G136347 or GRMZM2G149295 or AC203989.4_FGP001 or GRMZM2G113355 or GRMZM2G162175 or GRMZM2G113355 or GRMZM2G108898 or GRMZM2G113355 or GRMZM2G043417 or GRMZM2G113355 or GRMZM2G038677 or GRMZM2G113355 or GRMZM2G136347 or GRMZM2G113355 or AC203989.4_FGP001 or GRMZM2G162175 or GRMZM2G108898 or GRMZM2G162175 or GRMZM2G043417 or GRMZM2G162175 or GRMZM2G038677 or GRMZM2G162175 or GRMZM2G136347 or GRMZM2G162175 or AC203989.4_FGP001 or GRMZM2G108898 or GRMZM2G043417 or GRMZM2G108898 or GRMZM2G038677 or GRMZM2G108898 or GRMZM2G136347 or GRMZM2G108898 or AC203989.4_FGP001 or GRMZM2G043417 or GRMZM2G038677 or GRMZM2G043417 or GRMZM2G136347 or GRMZM2G043417 or AC203989.4_FGP001 or GRMZM2G038677 or GRMZM2G136347 or GRMZM2G038677 or AC203989.4_FGP001 or GRMZM2G136347 or AC203989.4_FGP001 | -
acetyl-phosphate sulfite S-acetyltransferase (acyl-phosphate hydrolysing, 2-oxoethyl-forming) | Sulfoacetaldehyde + Orthophosphate ⇌ Sulfite + Acetyl Phosphate | compartment p | - | GRMZM2G143357 | -
acetyl-phosphate sulfite S-acetyltransferase (acyl-phosphate hydrolysing, 2-oxoethyl-forming) | Sulfoacetaldehyde + Orthophosphate ⇌ Sulfite + Acetyl Phosphate | q | - | GRMZM2G143357 | -

Subsystem: Taurine and hypotaurine metabolism